Reactions with no subsystem in Bifidobacteriaceae bacterium NR017
Subsystem of 2021361.5 (emmamglass/Gardnerella_Pangenome), a genome-scale metabolic model of Bifidobacteriaceae bacterium NR017. It holds 99 reactions and 61 genes.
The model names genes by KEGG entries, such as rpe:RPE_1761. These are probably homologs, not this organism's own genes.

1. ATP:adenylylsulfate 3'-phosphotransferase (rxn03372_c), EC 2.7.1.25
   Adenylylselenate + ATP ⇌ 3'-Phosphoadenylylselenate + ADP + H+  (cytosol)
   Genes: rpe:RPE_1761 or azt:TSH58p_03810 or abs:AZOBR_140268 or gak:X907_0578 or pmob:HG718_01310 or rpd:RPD_1153

2. CTP,CTP,ATP:tRNA cytidylyl,cytidylyl,adenylyltransferase (rxn16219_c), EC 2.7.7.72
   tRNA precursor + 2 CTP + ATP ⇌ tRNA with a 3' CCA end + 3 PPi  (cytosol)
   Genes: chu:CHU_2535

3. ATP:tRNA adenylyltransferase (rxn16223_c), EC 2.7.7.72
   tRNA with a 3' CC + ATP ⇌ PPi + H+ + tRNA with a 3' CCA end  (cytosol)
   Genes: chu:CHU_2535

4. CTP:tRNA cytidylyltransferase (rxn16220_c), EC 2.7.7.72
   CTP + tRNA precursor ⇌ tRNA with a 3' cytidine + PPi  (cytosol)
   Genes: chu:CHU_2535

5. CTP:tRNA cytidylyltransferase (rxn16221_c), EC 2.7.7.72
   CTP + tRNA with a 3' cytidine ⇌ tRNA with a 3' CC + PPi + H+  (cytosol)
   Genes: chu:CHU_2535

6. L-lysine:[tRNA(Ile2)]-cytidine34 ligase (AMP-forming) (rxn16439_c), EC 6.3.4.19
   [tRNA(Ile2)]-cytidine34 + ATP + L-Lysine ⇌ [tRNA(Ile2)]-lysidine34 + H2O + PPi + AMP  (cytosol)
   Genes: gva:HMPREF0424_1134

7. tRNA-guanine:queuine tRNA-ribosyltransferase (rxn06485_c), EC 2.4.2.29
   Base Q + tRNA guanine ⇌ tRNA queuine + Guanine  (cytosol)
   Genes: gva:HMPREF0424_1343

8. O3-Acetyl-L-serine acetate-lyase (adding hydrogen sulfide) (rxn33241_c), EC 2.5.1.47, 2.5.1.49
   H2S2O3 + O-Acetyl-L-serine + trdrd ⇌ Acetate + Sulfite + H+ + L-Cysteine + trdox  (cytosol)
   Genes: gvg:HMPREF0421_21031 or pfla:Pflav_073950 or gva:HMPREF0424_0640

9. RXN-1408 (rxn33734_c)
   Acetate + indol → 2 H+ + Indoleacetate  (cytosol)

10. biotin synthase (ala-L producing) (rxn10089_c)
   Dethiobiotin + L-Cysteine → L-Alanine + 2 H+ + BIOT  (cytosol)

11. N-Acetylmuramoyl-Ala amidohydrolase (rxn02875_c), EC 3.5.1.28
   N-Acetylmuramoyl-Ala + H2O ⇌ N-Acetyl-D-muramoate + L-Alanine  (cytosol)
   Genes: cth:Cthe_0605 or aur:HMPREF9243_1865 or lagl:BEN83_03485

12. Protein synthesis (B. subtilis) (rxn05296_c)
   0.4928 L-Glutamate + 0.7723 Glycine + 0.5051 L-Alanine + 0.6114 L-Lysine + 0.2801 L-Aspartate + 0.3653 L-Arginine + 0.4928 L-Glutamine + 0.4091 L-Serine + 0.2145 L-Methionine + 0.1028 L-Tryptophan + 0.3329 L-Phenylalanine + 0.2097 L-Tyrosine + 0.1073 L-Cysteine + 0.6555 L-Leucine + 0.1546 L-Histidine + 0.3041 L-Proline + 0.2801 L-Asparagine + 0.5807 L-Valine + 0.3526 L-Threonine + 0.5107 L-Isoleucine ⇌ Protein  (cytosol)

13. rxn05787 (rxn05787_c)
   Protein ⇌ L-Glutamyl-tRNA-Glu  (cytosol)

14. Glutamyl-tRNA synthetase, mitochondrial (rxn13032_c)
   ATP + L-Glutamate ⇌ PPi + AMP + L-Glutamyl-tRNA-Glu  (cytosol)

15. L Glutamate Trna Glu Ligase Amp Forming (rxn31475_c)
   33 ATP + 26 L-Glutamate + 12 tRNA-Glu ⇌ 22 PPi + 43 AMP + 39 H+ + 6 L-Glutamyl-tRNA-Glu  (cytosol)

16. Protein biosynthesis (protein_rxn)
   0.5 L-Alanine + 0.25 L-Arginine + 0.5 L-Asparagine + 0.5 L-Aspartate + 0.05 L-Cysteine + 0.25 L-Glutamine + 0.5 L-Glutamate + 0.5 Glycine + 0.05 L-Histidine + 0.5 L-Isoleucine + 0.5 L-Leucine + 0.5 L-Lysine + 0.25 L-Methionine + 0.5 L-Phenylalanine + 0.25 L-Proline + 0.5 L-Serine + 0.5 L-Threonine + 0.05 L-Tryptophan + 0.25 L-Tyrosine + 0.5 L-Valine + H2O + 20 ATP → Protein biosynthesis + 20 ADP + 20 Phosphate  (cytosol)

17. Biomass Reaction (biomass_GmNeg)
   0.4 Protein biosynthesis + 0.15 RNA transcription + 0.05 DNA replication + 0.05 Lipid + 0.2 Cofactor Pool + 20 H2O + 20 ATP → Biomass + 20 ADP + 20 Phosphate  (cytosol)

18. Cofactor Pool (cofactor_rxn)
   0.005 Mn2+ + 0.005 Ca2+ + 0.005 Fe2+ + 0.005 K+ + 0.005 BIOT + 0.005 PAN + 0.005 Pyridoxol + 0.005 Folate + 0.005 Nicotinamide + 0.005 ABEE + 0.005 Riboflavin + 0.005 Thiamin + 0.005 Co2+ + 0.005 Mg + 0.005 Na+ + 0.005 Cl- + 0.005 Acetyl-CoA + 0.0005 CoA + 0.0005 FAD + 0.005 NAD + 0.005 NADH + 0.005 NADP + 0.005 NADPH + 0.005 ATP + 0.005 ADP + 0.5 Phosphate + 0.005 PPi + 0.005 GTP + 0.005 GDP → Cofactor Pool  (cytosol)

19. biotin-synthase--ala-L-producing (rxn13428_c)
   2 S-Adenosyl-L-methionine + L-Cysteine + Dethiobiotin → L-Alanine + 2 L-Methionine + BIOT + 2 Deoxyadenosine  (cytosol)

20. rxn47121_c
   UTP + Deoxyadenosine ⇌ UDP + H+ + dAMP  (cytosol)

21. 3'(2'),5'-BISPHOSPHATE-NUCLEOTIDASE-RXN (rxn32810_c), EC 3.1.3.7
   Adenosine 3-5-bisphosphate + H2O → Phosphate + AMP  (cytosol)
   Genes: gva:HMPREF0424_0442 or dal:Dalk_2742 or kst:KSMBR1_2007

22. Atp R Mevalonate 5 Phosphotransferase (rxn31430_c)
   2 Mevalonic acid + 9 ATP → 9 5-phosphomevalonate + 9 ADP + 11 H+  (cytosol)
   Genes: gva:HMPREF0424_0312

23. tRNA uridine 5-carboxymethylaminomethyl modification (rxn14208_c)
   Glycine + 5-Formyltetrahydrofolate + AH2 + tRNA containing s2U ⇌ Tetrahydrofolate + A + tRNA containing cnm5s2U + H2O  (cytosol)
   Genes: xph:XppCFBP6546_11865 or drm:Dred_3324

24. (Deoxyribonucleotide)n:5'-phospho-(deoxyribonucleotide)m ligase (AMP-forming, NMN-forming) (rxn15043_c), EC 6.5.1.2
   DNA 5'-phosphate + NAD ⇌ Nicotinamide ribonucleotide + DNA + AMP  (cytosol)
   Genes: rum:CK1_05510 or rmc:RMONA_03735 or gva:HMPREF0424_0781

25. (Deoxyribonucleotide)n:5'-phospho-(deoxyribonucleotide)m ligase (AMP-forming) (rxn15042_c), EC 6.5.1.1
   DNA 5'-phosphate + ATP ⇌ PPi + AMP + DNA  (cytosol)
   Genes: pek:FFJ24_021275

26. Cellulose Synthase (Udp-Forming) (rxn31840_c), EC 2.4.1.12
   UDP-glucose ⇌ Cellulose + UDP  (cytosol)
   Genes: kpr:KPR_5020

27. Fructokinase (rxn33497_c), EC 2.7.1.1, 2.7.1.4
   ATP + D-Fructose ⇌ D-fructose-6-phosphate + ADP + H+  (cytosol)
   Genes: gva:HMPREF0424_0462

28. Pled (rxn26310_c), EC 2.7.7.65
   2 GTP ⇌ cdiGMP + 2 PPi + 2 H+  (cytosol)
   Genes: mhaz:BHR79_03895 or cpaf:C6V80_04745 or gba:J421_2715 or mbu:Mbur_1899 or bmx:BMS_2753 or pcay:FRD00_28285

29. Atp:L-Selenomethione S-Adenosyltransferase (rxn03264_c), EC 2.5.1.6
   H2O + ATP + Selenomethionine ⇌ Se-Adenosylselenomethionine + Phosphate + PPi + H+  (cytosol)
   Genes: gva:HMPREF0424_0913

30. Cyanoglycoside glucohydrolase (rxn32425_c), EC 3.2.1.21
   Cyanoglycoside + H2O ⇌ Cyanohydrin + D-Glucose  (cytosol)
   Genes: now:GBF35_11770 or noa:BKM31_32915

31. B-Galactosidase (rxn29965_c), EC 3.2.1.108, 3.2.1.23
   Galactose + D-Glucose → LACT + H2O  (cytosol)
   Genes: bbp:BBPR_0482

32. Monocarboxylic acid amide amidohydrolase (rxn06522_c), EC 3.5.1.4
   Monocarboxylic acid amide + H2O ⇌ Carboxylic acid + NH3  (cytosol)
   Genes: vei:Veis_0353 or lagg:B0E33_10030

33. dTDPglucose 4-epimerase (rxn32605_c), EC 5.1.3.2
   dTDPglucose ⇌ dTDP-galactose  (cytosol)
   Genes: gva:HMPREF0424_1119

34. Glucose 6-Phosphate Dehydrogenase (G6P-A) (rxn35355_c), EC 1.1.1.49
   NADP + 6-O-phosphonato-alpha-D-glucopyranose ⇌ NADPH + H+ + 6-phospho-D-glucono-1-5-lactone  (cytosol)
   Genes: gva:HMPREF0424_0185

35. Os03g0599800 protein (rxn21936_c), EC 5.4.99.30
   UDP-L-arabinofuranose ⇌ UDP-L-arabinose  (cytosol)
   Genes: lacy:A4V08_23345 or gva:HMPREF0424_1179

36. R05617_c (rxn31476_c)
   14 Farnesylfarnesylgeraniol + 37 1-4-Dihydroxy-2-naphthoate ⇌ 47 2dmmq7 + 27 CO2 + 14 PPi + 135 H+  (cytosol)
   Genes: gva:HMPREF0424_0615

37. acyl-ACP:1-acyl-sn-glycerol-3-phosphate 2-O-acyltransferase (rxn14402_c), EC 2.3.1.51
   Acyl-[acyl-carrier protein] + 1-Acyl-sn-glycerol 3-phosphate ⇌ 1,2-diacyl-sn-glycerol 3-phosphate + ACP  (cytosol)
   Genes: gva:HMPREF0424_0688 or aey:CDG81_06980

38. glycoprotein-phosphatidylinositol phosphatidohydrolase (rxn07123_c), EC 3.1.4.50
   H2O ⇌ 1,2-diacyl-sn-glycerol 3-phosphate  (cytosol)

39. Butyryl [Acyl Carrier Protein] Malonyl [Acyl Carrier Protein] C Acyltransferase Decarboxylating (rxn31460_c)
   18 H+ + 15 Butyryl-ACP + 4 Malonyl-acyl-carrierprotein- ⇌ 4 CO2 + 4 3-Oxohexanoyl-[acp] + 15 ACP  (cytosol)

40. glycerol-3-phosphate acyltransferase (C14:0) (rxn08547_c), EC 2.3.1.15
   Glycerol-3-phosphate + Myristoyl-ACP ⇌ 1-tetradecanoyl-sn-glycerol 3-phosphate + ACP  (cytosol)

41. 1-tetradecanoyl-sn-glycerol 3-phosphate O-acyltransferase (n-C14:0) (rxn08084_c), EC 2.3.1.51
   1-tetradecanoyl-sn-glycerol 3-phosphate + H+ + Myristoyl-ACP ⇌ 1,2-ditetradecanoyl-sn-glycerol 3-phosphate + ACP  (cytosol)

42. rxn41635_c
   Stearoyl-[acyl-carrier protein] + 1-octadecanoyl-sn-glycerol 3-phosphate ⇌ (2R)-2,3-bis(octadecanoyloxy)propyl phosphate + ACP  (cytosol)

43. CDP-diacylglycerol synthetase (n-C14:0) (rxn08307_c), EC 2.7.7.41
   1,2-ditetradecanoyl-sn-glycerol 3-phosphate + CTP ⇌ CDP-1,2-ditetradecanoylglycerol + PPi + H+  (cytosol)

44. Phosphatidylglycerol synthase (n-C14:0) (rxn09109_c), EC 2.7.8.5
   Glycerol-3-phosphate + CDP-1,2-ditetradecanoylglycerol ⇌ Phosphatidylglycerophosphate ditetradecanoyl + CMP  (cytosol)

45. Lipid composition (lipid_rxn)
   0.005 Phosphatidylglycerophosphate dihexadecanoyl + 0.005 Diglucosyl-1,2 dipalmitoylglycerol + 0.005 Monoglucosyl-1,2 dipalmitoylglycerol + 0.005 Phosphatidylglycerophosphate ditetradecanoyl + 0.005 Phosphatidylglycerol dioctadecanoyl + 0.005 Diglucosyl-1,2 dimyristoylglycerol + 0.005 Monoglucosyl-1,2 dimyristoylglycerol → Lipid  (cytosol)

46. diacylglycerol kinase (n-C14:0) (rxn08295_c), EC 2.7.1.107
   ATP + 1,2-Diacyl-sn-glycerol ditetradecanoyl ⇌ ADP + 1,2-ditetradecanoyl-sn-glycerol 3-phosphate  (cytosol)

47. 1,4-alpha-glucan branching enzyme / starch branching enzyme class II (SBE2-1) (rxn31229_c), EC 2.4.1.18
   2 Amylose ⇌ Starch  (cytosol)
   Genes: gva:HMPREF0424_0597

48. [matodextrin has been excluded, C unbalanced]beta-amylase (BMY1) / 1,4-alpha-D-glucan maltohydrolase (rxn34305_c), EC 3.2.1.2
   H2O + Starch ⇌ Maltose  (cytosol)
   Genes: gva:HMPREF0424_0609 or gva:HMPREF0424_1294 or hea:HL652_19300

49. Alpha-Amylase, Amy3, Putative / 1,4-Alpha-D-Glucan Glucanohydrolase, Putative (rxn31228_c), EC 3.2.1.1
   Starch ⇌ Dextrin  (cytosol)
   Genes: gva:HMPREF0424_0609 or gva:HMPREF0424_1294

50. Isomaltase (rxn34303_c), EC 3.2.1.10
   Dextrin + 2 H2O ⇌ 2 ALPHA-D-GLUCOSE  (cytosol)
   Genes: gva:HMPREF0424_1332

51. R06199 (rxn15596_c), EC 3.2.1.10, 3.2.1.3
   H2O + Dextrin ⇌ ALPHA-D-GLUCOSE  (cytosol)
   Genes: gva:HMPREF0424_1332

52. (S)-2-Aceto-2-hydroxybutanoate pyruvate-lyase (carboxylating) (rxn31792_c), EC 2.2.1.6
   2-Oxobutyrate + 2-Hydroxyethyl-ThPP ⇌ 2-Aceto-2-hydroxybutanoate + TPP  (cytosol)
   Genes: gva:HMPREF0424_1043

53. (S)-2-Acetolactate pyruvate-lyase (carboxylating) (rxn34626_c), EC 2.2.1.6
   2-Hydroxyethyl-ThPP + Pyruvate ⇌ (2S)-2-hydroxy-2-methyl-3-oxobutanoate + TPP  (cytosol)
   Genes: gva:HMPREF0424_1043

54. 2-Acetolactate pyruvate-lyase (carboxylating) (rxn33391_c), EC 2.2.1.6
   Pyruvate + 2-Hydroxyethyl-ThPP ⇌ TPP + ALCTT  (cytosol)
   Genes: gva:HMPREF0424_1043

55. Dolichyl-Diphosphooligosaccharide:Protein-L-Asparagine Oligopolysaccharidotransferase (rxn06620_c), EC 2.4.1.119, 2.4.99.18
   Protein asparagine + Oligosaccharide-PP-Dol ⇌ Glycoprotein with the oligosaccharide chain attached by N-glycosyl linkage to protein L-asparagine + Dolichyl diphosphate  (cytosol)
   Genes: ndv:NDEV_0103

56. ATP:N-acetyl-D-glucosamine 1-phosphotransferase (rxn15882_c), EC 2.7.1.162
   ATP + N-Acetyl-beta-D-glucosamine ⇌ 2-acetamido-2-deoxy-1-O-phosphonato-alpha-D-glucopyranose + ADP + H+  (cytosol)
   Genes: mro:MROS_1678

57. biotin carboxylase (rxn34708_c), EC 6.3.4.14
   ATP + H2CO3 + Holo-[carboxylase] ⇌ Carboxybiotin-carboxyl-carrier protein + ADP + Phosphate + H+  (cytosol)
   Genes: gva:HMPREF0424_1199

58. Pyridoxal 5'-Phosphate Synthase (Glutamine Hydrolyzing) (rxn23024_c), EC 4.3.3.6
   NH3 + ribose-5-phosphate + Glyceraldehyde3-phosphate → 4 H2O + Phosphate + Pyridoxal phosphate + H+  (cytosol)

59. Glycerophosphodiester phosphodiesterase GDE1 (rxn30131_c)
   H2O → Choline + Glycerol-3-phosphate  (cytosol)

60. Phosphatidylglycerol synthase (n-C18:0) (rxn09113_c), EC 2.7.8.5
   Glycerol-3-phosphate + CDP-1,2-dioctadecanoylglycerol ⇌ CMP + Phosphatidylglycerophosphate dioctadecanoyl  (cytosol)

61. phosphatidylglycerol phosphate phosphatase (n-C18:0) (rxn09106_c), EC 3.1.3.27
   Phosphatidylglycerophosphate dioctadecanoyl + H2O ⇌ Phosphate + H+ + Phosphatidylglycerol dioctadecanoyl  (cytosol)

62. cardiolipin synthase (periplasmic, n-C18:0) (rxn08231_c)
   2 Phosphatidylglycerol dioctadecanoyl ⇌ cardiolipin tetraoctadecanoyl + Glycerol  (cytosol)

63. cardiolipin hydrolase (periplasm, n-C18:0) (rxn08224_c)
   cardiolipin tetraoctadecanoyl + H2O ⇌ 1,2-dioctadecanoyl-sn-glycerol 3-phosphate + Phosphatidylglycerol dioctadecanoyl  (cytosol)

64. stearoyl-1-acylglycerol-3-phosphate O-acyltransferase (rxn10213_c), EC 2.3.1.51
   strcoa + H+ + 1-octadecanoyl-sn-glycerol 3-phosphate ⇌ 1,2-dioctadecanoyl-sn-glycerol 3-phosphate + CoA  (cytosol)

65. Phospholipase A2 (phosphatidate, n-C18:0) (periplasm) (rxn09149_c), EC 3.1.1.4
   H2O + 1,2-dioctadecanoyl-sn-glycerol 3-phosphate ⇌ ocdca + 2 H+ + 1-octadecanoyl-sn-glycerol 3-phosphate  (cytosol)

66. Phosphatidylglycerol synthase (n-C16:0) (rxn09111_c), EC 2.7.8.5
   CDP-1,2-dihexadecanoylglycerol + Glycerol-3-phosphate ⇌ CMP + Phosphatidylglycerophosphate dihexadecanoyl  (cytosol)

67. choline oxidase (rxn11744_c), EC 1.1.3.17
   H2O + 2 O2 + Choline → 2 H2O2 + H+ + BET  (cytosol)

68. Glycine/Sarcosine/Dimethylglycine N-Methyltransferase (rxn23650_c), EC 2.1.1.162
   3 S-Adenosyl-L-methionine + Glycine ⇌ BET + 3 S-Adenosyl-homocysteine + 3 H+  (cytosol)

69. S-adenosyl-L-methionine:rRNA (guanine-N2-)-methyltransferase (rxn07214_c), EC 2.1.1.171, 2.1.1.172, 2.1.1.173
   rRNA + S-Adenosyl-L-methionine ⇌ rRNA containing N2-methylguanine + S-Adenosyl-homocysteine  (cytosol)
   Genes: dsf:UWK_00711 or lxy:O159_26620 or gva:HMPREF0424_0582 or gva:HMPREF0424_0321

70. S-Adenosyl-L-methionine:tRNA (guanine-N1-)-methyltransferase (rxn11548_c)
   S-Adenosyl-L-methionine + tRNA guanine ⇌ tRNA containing N1-methylguanine + S-Adenosyl-homocysteine + H+  (cytosol)
   Genes: gva:HMPREF0424_0323

71. Lysdh (rxn20059_c), EC 1.4.1.18
   NAD + L-Lysine → delta1-Piperideine-6-L-carboxylate + NADH + NH3 + 2 H+  (cytosol)

72. dihydrodipicolinate reductase (rxn11223_c)
   NADP + delta1-Piperideine-6-L-carboxylate → NADPH + H+ + Dihydrodipicolinate  (cytosol)

73. DIHYDRODIPICSYN-RXN (rxn30653_c)
   Dihydrodipicolinate → Pyruvate + L-Aspartate4-semialdehyde  (cytosol)

74. stearoyl-CoA desaturase (n-C18:0CoA -> n-C18:1CoA) (rxn09458_c)
   NADPH + O2 + 2 H+ + strcoa ⇌ Octadecenoyl-CoA + 2 H2O + NADP  (cytosol)

75. Fatty acid oxidation (double bond on even num. carbon), peroxisomal (rxn09468_c)
   8 H2O + 8 NAD + NADPH + 8 O2 + 8 CoA + Octadecenoyl-CoA ⇌ 8 NADH + NADP + 9 Acetyl-CoA + 8 H2O2 + 8 H+  (cytosol)

76. Fatty acid oxidation (octadecanoate) (rxn10106_c)
   8 NADH + PPi + AMP + 9 Acetyl-CoA + 9 H+ + 8 FADH2 → 8 H2O + ATP + 8 NAD + 9 CoA + 8 FAD + ocdca  (cytosol)

77. RNA transcription (rna_rxn)
   0.5 CTP + 0.5 UTP + 2 ATP + 0.5 GTP + H2O → RNA transcription + 2 ADP + 2 Phosphate + PPi  (cytosol)

78. DNA replication (dna_rxn)
   dATP + 0.5 dCTP + TTP + 0.5 dGTP + 4 ATP + H2O → DNA replication + 4 ADP + 4 Phosphate + PPi  (cytosol)

79. myristoyl-UDP-glucosyltransferase (monoglucosyl) (rxn10281_c)
   1,2-Diacyl-sn-glycerol ditetradecanoyl + UDP-glucose ⇌ UDP + Monoglucosyl-1,2 dimyristoylglycerol  (cytosol)

80. myristoyl-UDP-glucosyltransferase (diglucosyl) (rxn10272_c)
   Monoglucosyl-1,2 dimyristoylglycerol + UDP-glucose ⇌ Diglucosyl-1,2 dimyristoylglycerol + UDP  (cytosol)

81. acyl-CoA:malonyl-CoA C-acyltransferase (decarboxylating, oxoacyl- (rxn05017_c), EC 2.3.1.161
   Dihydromonacolin L → 11 NADPH + S-Adenosyl-L-methionine + Acetyl-CoA + 10 H+ + 8 Malonyl-CoA  (cytosol)

82. rxn06477 (rxn06477_c)
   Cycloartenol ⇌ Zymosterol  (cytosol)

83. rxn03190 (rxn03190_c), EC 1.1.1.170, 1.1.1.270, 1.14.13.72
   Zymosterol + 2 CO2 → 6 NADPH + 6 O2 + 6 H+  (cytosol)

84. TECA4S (rxn10197_c)
   30 UDP-N-acetyl-D-galactosamine + H2O + 30 UDP-glucose ⇌ tcam + 30 UDP + 30 H+ + 30 UMP  (cytosol)

85. Minor Teichoic Acid Synthesis (N=30) (rxn05263_c)
   30 H2O + 30 UDP-glucose + 30 UDP-N-acetyl-D-galactosamine ⇌ tcam + 30 UDP + 60 H+ + 30 UMP  (cytosol)

86. Dihydroxy-acid dehydratase, mitochondrial (rxn13007_c)
   3-Methyl-2-oxobutanoate → 2-Oxo-3-hydroxyisovalerate  (cytosol)

87. rxn07060 (rxn07060_c), EC 3.2.1.110
   H2O → L-Serine  (cytosol)

88. L-serine:tRNASec ligase (AMP-forming) (rxn31730_c), EC 6.1.1.11
   tRNA(Sec) + ATP + L-Serine ⇌ L-Seryl-tRNA(Sec) + 2 ADP + PPi + AMP  (cytosol)
   Genes: gvg:HMPREF0421_20415

89. Phosphatidylserine Synthase, Yeast-Specific (rxn05281_c)
   L-Serine + 0.01 CDP-diacylglycerol ⇌ CMP + H+ + 0.01 ps_BS  (cytosol)

90. CDP diacylglycerol inositon 3-phosphatidyltransferase (rxn10737_c)
   L-Inositol + CDP-1,2-dihexadecanoylglycerol ⇌ CMP + H+ + 1-Phosphatidyl-myo-inositol  (cytosol)

91. phospholipase C (rxn10633_c)
   1-Phosphatidyl-myo-inositol + H2O ⇌ 1,2-Diacyl-sn-glycerol dihexadecanoyl + H+ + Inositol 1-phosphate  (cytosol)

92. palmitoyl-UDP-glucosyltransferase (monoglucosyl) (rxn10280_c)
   UDP-glucose + 1,2-Diacyl-sn-glycerol dihexadecanoyl ⇌ UDP + Monoglucosyl-1,2 dipalmitoylglycerol  (cytosol)

93. palmitoyl-UDP-glucosyltransferase (diglucosyl) (rxn10271_c)
   UDP-glucose + Monoglucosyl-1,2 dipalmitoylglycerol ⇌ UDP + Diglucosyl-1,2 dipalmitoylglycerol  (cytosol)

94. Urea Amidohydrolase (rxn31388_c)
   2 H2O + 2 Urea → 2 CO2 + 3 NH3  (cytosol)

95. Nitrite:Nitrite Oxidoreductase (rxn16597_c), EC 1.7.6.1
   3 Nitrite ⇌ Nitrate + 2 NO + H2O + H+  (cytosol)

96. nitric oxide, NADPH2:oxygen oxidoreductase (rxn03991_c), EC 1.14.12.17
   NADPH + 2 O2 + 2 NO → NADP + H+ + 2 Nitrate  (cytosol)

97. rxn40941_c, EC 6.3.2.18
   ATP + L-Glutamate + Histamine → ADP + Phosphate + H+  (cytosol)

98. rxn41785_c, EC 1.17.1.11
   NAD + 2 Formate + 2 Oxidized-ferredoxins ⇌ NADH + 2 CO2 + H+ + 2 Reduced-ferredoxins  (cytosol)

99. rxn41598_c, EC 1.18.6.2
   40 H2O + 40 ATP + N2 + 12 Reduced-ferredoxins ⇌ 40 ADP + 40 Phosphate + 2 NH3 + 26 H+ + 3 H2 + 12 Oxidized-ferredoxins  (cytosol)

Genes: rpe:RPE_1761, azt:TSH58p_03810, abs:AZOBR_140268, gak:X907_0578, pmob:HG718_01310, rpd:RPD_1153, chu:CHU_2535, gva:HMPREF0424_1134, gva:HMPREF0424_1343, gvg:HMPREF0421_21031, pfla:Pflav_073950, gva:HMPREF0424_0640, gva:HMPREF0424_0442, dal:Dalk_2742, kst:KSMBR1_2007, gva:HMPREF0424_0312, xph:XppCFBP6546_11865, drm:Dred_3324, rum:CK1_05510, rmc:RMONA_03735, gva:HMPREF0424_0781, kpr:KPR_5020, gva:HMPREF0424_0462, cth:Cthe_0605, aur:HMPREF9243_1865, lagl:BEN83_03485, mhaz:BHR79_03895, cpaf:C6V80_04745, gba:J421_2715, mbu:Mbur_1899, bmx:BMS_2753, pcay:FRD00_28285, gva:HMPREF0424_0913, gvg:HMPREF0421_20415, now:GBF35_11770, noa:BKM31_32915, bbp:BBPR_0482, dsf:UWK_00711, lxy:O159_26620, gva:HMPREF0424_0582, gva:HMPREF0424_0321, gva:HMPREF0424_1332, vei:Veis_0353, lagg:B0E33_10030, gva:HMPREF0424_1119, gva:HMPREF0424_0609, gva:HMPREF0424_1294, hea:HL652_19300, gva:HMPREF0424_0185, gva:HMPREF0424_0323, lacy:A4V08_23345, gva:HMPREF0424_1179, gva:HMPREF0424_0615, pek:FFJ24_021275, gva:HMPREF0424_0688, aey:CDG81_06980, gva:HMPREF0424_0597, gva:HMPREF0424_1043, ndv:NDEV_0103, mro:MROS_1678, gva:HMPREF0424_1199